sco_target_model_sco (kaist-sbml/gem): Transport, Membrane (part 1 of 2)
Organism: Streptomyces coelicolor A3(2)
162 reactions and 330 genes.

- H2O [cytoplasm] + 1,4-alpha-D-glucan [extracellular] + ATP [cytoplasm] => H+ [cytoplasm] + ADP [cytoplasm] + Phosphate [cytoplasm] + 1,4-alpha-D-glucan [cytoplasm]. 1,4-alpha-D-glucan transport via ABC system, encoded by SCO6603 and SCO2944 and SCO2229 and SCO6007 and SCO3503 and SCO0533 and SCO1537 and SCO2660 and SCO1058 and SCO2432 and SCO6087 and SCO7487 and SCO1886 and SCO5234 and SCO3482 and SCO0540 and SCO6602 and SCO2230 and SCO3504 and SCO1057 and SCO2231 and SCO2969 and SCO1707 and SCO3706 and SCO5258 and SCO4936 and SCO5648 and SCO6062 and SCO1621 and SCO3453 and SCO2931 and SCO3089 and SCO5116 and SCO5923 and SCO5480 and SCO4830 and SCO5121 and SCO6095 and SCO5668 and SCO4240 and SCO7545 and SCO1032.
- H+ [extracellular] + 5-Dehydro-D-gluconate [extracellular] <=> H+ [cytoplasm] + 5-Dehydro-D-gluconate [cytoplasm]. 5-Dehydro-D-gluconate transport via proton symport, reversible, encoded by SCO4991 or SCO1680.
- H+ [cytoplasm] + 5-Methylthio-D-ribose [cytoplasm] => H+ [extracellular] + 5-Methylthio-D-ribose [extracellular]. 5-Methylthio-D-ribose transport via proton symport, no gene assigned.
- D-Arabinitol [extracellular] + H2O [cytoplasm] + ATP [cytoplasm] => Phosphate [cytoplasm] + ADP [cytoplasm] + H+ [cytoplasm] + D-Arabinitol [cytoplasm]. D-arabinitol transport via ABC system, encoded by SCO1898 and SCO1057 and SCO1899 and SCO1900 and SCO2969 and SCO1707 and SCO3706 and SCO5258 and SCO4936 and SCO5648 and SCO6062 and SCO1621 and SCO3453 and SCO2931 and SCO3089 and SCO5116 and SCO5923 and SCO5480 and SCO4830 and SCO5121 and SCO6095 and SCO5668 and SCO4240 and SCO7545 and SCO1032.
- 4-Aminobutanoate [extracellular] + H+ [extracellular] => 4-Aminobutanoate [cytoplasm] + H+ [cytoplasm]. 4-aminobutyrate transport in via proton symport, encoded by SCO6734 or SCO2914 or SCO2631 or SCO2628.
- Acetaldehyde [extracellular] <=> Acetaldehyde [cytoplasm]. acetaldehyde reversible transport, spontaneous (no gene).
- Phosphoenolpyruvate [cytoplasm] + N-Acetyl-D-glucosamine [extracellular] => Pyruvate [cytoplasm] + N-Acetyl-D-glucosamine 6-phosphate [cytoplasm]. N-Acetyl-D-glucosamine transport via PEP:Pyr PTS, encoded by SCO1391 and SCO2905 and SCO2907 and SCO2906 and SCO0434 and SCO2907 and SCO2906 and SCO0434 and SCO5841.
- H+ [extracellular] + Pyruvate [extracellular] <=> Pyruvate [cytoplasm] + H+ [cytoplasm]. pyruvate reversible transport via proton symport, no gene assigned.
- O-Acetyl-L-serine [cytoplasm] <=> O-Acetyl-L-serine [extracellular]. O-Acetyl-L-serine transport via facilitated transport, encoded by SCO2756.
- Acetate [extracellular] + Sodium [extracellular] => Sodium [cytoplasm] + Acetate [cytoplasm]. Na+/Acetate symport, encoded by SCO0152 or SCO1822 or SCO5827.
- 2 NAD+ [cytoplasm] + Actinorhodin [cytoplasm] => 2 NADH [cytoplasm] + gamma-actinorhodin [extracellular]. actinorhodin transport via facilitated transport, encoded by SCO3366 and SCO7128 and SCO5083 and SCO2498 and SCO5516 and SCO5076 and SCO3199 and SCO1567 and SCO6822 and SCO1751 and SCO3648 and SCO4265 and SCO4641 and SCO2309 and SCO0680 and SCO6970 and SCO5957 and SCO2536 and SCO5810 and SCO3206 and SCO2502 and SCO6553 and SCO1190 and SCO4024 and SCO0295 and SCO2373 and SCO6278 and SCO5084 and SCO5905 and SCO0839 and SCO6091 and SCO2519 and SCO7077 and SCO3166.
- H+ [extracellular] + Adenine [extracellular] <=> Adenine [cytoplasm] + H+ [cytoplasm]. adenine transport via proton symport (reversible), encoded by SCO6214 or SCO6212 or SCO4334 or SCO6173.
- H+ [extracellular] + Adenosine [extracellular] <=> H+ [cytoplasm] + Adenosine [cytoplasm]. adenosine transport in via proton symport, reversible, no gene assigned.
- 2-Oxoglutarate [extracellular] + H+ [extracellular] <=> 2-Oxoglutarate [cytoplasm] + H+ [cytoplasm]. 2-oxoglutarate reversible transport via symport, encoded by SCO7395 or SCO5468 or SCO6690 or SCO1010 or SCO1225 or SCO2336.
- H2O [cytoplasm] + L-Alanine [extracellular] + ATP [cytoplasm] => Phosphate [cytoplasm] + ADP [cytoplasm] + L-Alanine [cytoplasm] + H+ [cytoplasm]. L-alanine transport via ABC system, encoded by (SCO0706 and SCO0707 and SCO0708 and SCO0709 and SCO5648 and SCO7181 and SCO4886 and SCO2011 and SCO6567 and SCO2012 and SCO0710 and SCO7182) or (SCO2008 and SCO2009 and SCO2010 and SCO5258 and SCO0709 and SCO2012 and SCO6010 and SCO7181 and SCO2011 and SCO5777 and SCO2012 and SCO0710 and SCO7182 and SCO7181 and SCO2011) or (SCO0709 and SCO2012 and SCO6010 and SCO7181 and SCO2011 and SCO2012 and SCO0710 and SCO7182 and SCO7183 and SCO7184 and SCO7185).
- H+ [extracellular] + L-Alanine [extracellular] <=> H+ [cytoplasm] + L-Alanine [cytoplasm]. L-alanine reversible transport via proton symport, encoded by SCO6734 or SCO2914 or SCO2631 or SCO2628.
- H2O [cytoplasm] + D-Alanyl-D-alanine [extracellular] + ATP [cytoplasm] => D-Alanyl-D-alanine [cytoplasm] + Phosphate [cytoplasm] + ADP [cytoplasm] + H+ [cytoplasm]. D-alanyl-D-alanine (DalaDala) transport via ABC system, encoded by (SCO5110 and SCO5476 and SCO5119 and SCO5112 and SCO6112 and SCO7565 and SCO5477 and SCO5113 and SCO5478 and SCO5118 and SCO5114 and SCO6113 and SCO7564 and SCO2831 and SCO5479 and SCO1621 and SCO5713 and SCO5712 and SCO5116 and SCO5115 and SCO6111 and SCO7566 and SCO7567 and SCO5480 and SCO5120 and SCO5121 and SCO6454) or (SCO5117 and SCO5478 and SCO5715 and SCO5118 and SCO5114 and SCO6113 and SCO7564 and SCO5476 and SCO5119 and SCO5112 and SCO7565 and SCO2831 and SCO5479 and SCO1621 and SCO5713 and SCO5712 and SCO5116 and SCO5115 and SCO6111 and SCO7566 and SCO7567 and SCO5480 and SCO4830 and SCO5120 and SCO5121 and SCO7680 and SCO6454 and SCO1559 and SCO5258 and SCO2831 and SCO5479 and SCO1621 and SCO5713 and SCO5712 and SCO2931 and SCO5116 and SCO5115 and SCO6111 and SCO5923 and SCO7566 and SCO7567 and SCO5480 and SCO4830 and SCO5120 and SCO5121 and SCO5668 and SCO4240 and SCO7680 and SCO6454) or (SCO1559 and SCO4936 and SCO5648 and SCO5479 and SCO1621 and SCO5713 and SCO5712 and SCO5116 and SCO5115 and SCO6111 and SCO7566 and SCO7567 and SCO5480 and SCO4830 and SCO5120 and SCO5121 and SCO5668 and SCO7680 and SCO6454 and SCO5479 and SCO5713 and SCO5712 and SCO5116 and SCO5115 and SCO6111 and SCO7566 and SCO7567 and SCO5480 and SCO5120 and SCO5121 and SCO6454 and SCO5476 and SCO5714 and SCO6112 and SCO7565 and SCO6453 and SCO5716).
- Sodium [extracellular] + L-Alanine [extracellular] => L-Alanine [cytoplasm] + Sodium [cytoplasm]. L-alanine transport in via sodium symport, encoded by SCO7197.
- Allantoin [extracellular] + H+ [extracellular] <=> Allantoin [cytoplasm] + H+ [cytoplasm]. allantoin transport in via proton symport, encoded by SCO7500 or SCO6417.
- H2O [cytoplasm] + L-Arabinose [extracellular] + ATP [cytoplasm] => ADP [cytoplasm] + H+ [cytoplasm] + Phosphate [cytoplasm] + L-Arabinose [cytoplasm]. L-arabinose transport via ABC system (EC 3.6.3.17), encoded by SCO5258 and SCO6259 and SCO0709 and SCO6010 and SCO4886 and SCO2011 and SCO6567 and SCO0811 and SCO2405 and SCO2746 and SCO6981 and SCO6568 and SCO2747 and SCO6569.
- H+ [extracellular] + L-Asparagine [extracellular] <=> H+ [cytoplasm] + L-Asparagine [cytoplasm]. L-asparagine reversible transport via proton symport, encoded by SCO6734 or SCO2914 or SCO2631 or SCO2628.
- H2O [cytoplasm] + arsenite [cytoplasm] + ATP [cytoplasm] => arsenite [extracellular] + H+ [cytoplasm] + ADP [cytoplasm] + Phosphate [cytoplasm]. arsenite efflux via ATP hydrolysis, encoded by SCO7367 or SCO3578.
- H2O [cytoplasm] + L-Aspartate [extracellular] + ATP [cytoplasm] => Phosphate [cytoplasm] + ADP [cytoplasm] + H+ [cytoplasm] + L-Aspartate [cytoplasm]. L-aspartate transport via ABC system (EC 3.6.3.21), encoded by SCO5774 and SCO5775 and SCO5776 and SCO2969 and SCO3706 and SCO1559 and SCO5258 and SCO4936 and SCO5648 and SCO2831 and SCO6062 and SCO1621 and SCO6010 and SCO4139 and SCO1367 and SCO3453 and SCO5870 and SCO2931 and SCO3089 and SCO6367 and SCO4886 and SCO2011 and SCO5035 and SCO5923 and SCO6567 and SCO4666 and SCO0818 and SCO4830 and SCO3755 and SCO3752 and SCO3111 and SCO5668 and SCO7545 and SCO1032 and SCO5777 and SCO2746 and SCO3161.
- H+ [extracellular] + L-Aspartate [extracellular] => H+ [cytoplasm] + L-Aspartate [cytoplasm]. L-aspartate transport in via proton symport, encoded by SCO5436 or SCO4498.
- 2 H+ [extracellular] + L-Aspartate [extracellular] => L-Aspartate [cytoplasm] + 2 H+ [cytoplasm]. Aspartate transport via proton symport (2 H), encoded by SCO5436 or SCO4498.
- beta-Alanine [extracellular] + H+ [extracellular] => beta-Alanine [cytoplasm] + H+ [cytoplasm]. beta-alanine transport in via proton symport, encoded by SCO6734 or SCO2914 or SCO2631 or SCO2628.
- (R)-3-Hydroxybutanoate [extracellular] + H+ [extracellular] <=> (R)-3-Hydroxybutanoate [cytoplasm] + H+ [cytoplasm]. (R)-3-Hydroxybutanoate transport via proton symport, no gene assigned.
- H+ [extracellular] + Biotin [extracellular] => Biotin [cytoplasm] + H+ [cytoplasm]. Biotin transport via proton symport, no gene assigned.
- H2O [cytoplasm] + Cobinamide [extracellular] + ATP [cytoplasm] => H+ [cytoplasm] + ADP [cytoplasm] + Cobinamide [cytoplasm] + Phosphate [cytoplasm]. Cobinamide transport via ABC system (uptake), no gene assigned.
- H2O [cytoplasm] + ATP [cytoplasm] + Cob(I)alamin [extracellular] => H+ [cytoplasm] + ADP [cytoplasm] + Phosphate [cytoplasm] + Cob(I)alamin [cytoplasm]. Cob(1)alamin transport via ABC system (EC 3.6.3.33), no gene assigned.
- H2O [cytoplasm] + ATP [cytoplasm] + calcium-dependent antibiotics 2b [cytoplasm] => H+ [cytoplasm] + ADP [cytoplasm] + Phosphate [cytoplasm] + calcium-dependent antibiotics 2b [extracellular]. calcium-dependent antibiotics 2b transport via ABC system, encoded by (SCO3223 and SCO4359 and SCO3958 and SCO3956 and SCO5393 and SCO5395 and SCO2723 and SCO5452 and SCO6360 and SCO3224 and SCO1258 and SCO4585 and SCO3418 and SCO2257 and SCO5129 and SCO5818 and SCO1742) or SCO1144 or SCO2763 or SCO1148 or SCO0700 or SCO3947 or SCO5448 or SCO0374 or SCO5450 or SCO5451 or SCO0742 or SCO6684 or SCO0756 or SCO0755 or SCO2464 or SCO2463 or SCO3235 or SCO0493 or SCO7689 or SCO7690 or SCO7008 or SCO6295.
- H2O [cytoplasm] + Cellobiose [extracellular] + ATP [cytoplasm] => Phosphate [cytoplasm] + Cellobiose [cytoplasm] + ADP [cytoplasm] + H+ [cytoplasm]. cellobiose transport via ABC system, encoded by (SCO7555 and SCO2795 and SCO0271 and SCO1538 and SCO7504 and SCO3504 and SCO0539 and SCO1064 and SCO7556 and SCO2796 and SCO2659 and SCO5233 and SCO0950 and SCO7505 and SCO3503 and SCO7409 and SCO1063 and SCO1537 and SCO7557 and SCO2660 and SCO2797 and SCO2432 and SCO0540 and SCO7011 and SCO2969 and SCO1707 and SCO3706 and SCO5258 and SCO4936 and SCO5648 and SCO6062 and SCO1621 and SCO3453 and SCO2931 and SCO3089 and SCO5116 and SCO5923 and SCO5480 and SCO4830 and SCO5121 and SCO6095 and SCO5668 and SCO4240 and SCO7545 and SCO1032) or (SCO2969 and SCO1707 and SCO3706 and SCO5258 and SCO4936 and SCO5648 and SCO6062 and SCO1621 and SCO3453 and SCO2931 and SCO3089 and SCO5116 and SCO5923 and SCO5480 and SCO4830 and SCO5121 and SCO6095 and SCO5668 and SCO4240 and SCO7545 and SCO1032 and SCO7555 and SCO2795 and SCO0271 and SCO7504 and SCO3504 and SCO0539 and SCO1064 and SCO7556 and SCO2796 and SCO2659 and SCO2433 and SCO0950 and SCO2944 and SCO7505 and SCO3503 and SCO7409 and SCO1063 and SCO1537 and SCO7557 and SCO2797 and SCO2432 and SCO0540 and SCO7011).
- H2O [cytoplasm] + Choline [extracellular] + ATP [cytoplasm] => Phosphate [cytoplasm] + ADP [cytoplasm] + H+ [cytoplasm] + Choline [cytoplasm]. choline transport via ABC system, encoded by (SCO2930 and SCO2969 and SCO1707 and SCO3706 and SCO1559 and SCO5258 and SCO4936 and SCO5648 and SCO2831 and SCO6062 and SCO1621 and SCO4139 and SCO1367 and SCO3453 and SCO2931 and SCO6367 and SCO5923 and SCO7567 and SCO5480 and SCO4830 and SCO5121 and SCO6095 and SCO5668 and SCO4240 and SCO7545 and SCO2422 and SCO5777 and SCO2932 and SCO2933) or (SCO1707 and SCO3706 and SCO1559 and SCO5258 and SCO4936 and SCO5648 and SCO2831 and SCO6062 and SCO1621 and SCO3453 and SCO2931 and SCO5116 and SCO5923 and SCO7567 and SCO1785 and SCO4830 and SCO6095 and SCO5668 and SCO4240 and SCO7545 and SCO5777 and SCO6063 and SCO6064 and SCO6065).
- Choline [extracellular] + H+ [extracellular] => Choline [cytoplasm] + H+ [cytoplasm]. choline transport via proton symport, encoded by SCO6739.
- H2O [cytoplasm] + N,N'-diacetylchitobiose [extracellular] + ATP [cytoplasm] => H+ [cytoplasm] + N,N'-diacetylchitobiose [cytoplasm] + ADP [cytoplasm] + Phosphate [cytoplasm]. chitobiose transport via ABC system, encoded by (SCO2969 and SCO1707 and SCO3706 and SCO5258 and SCO4936 and SCO5648 and SCO6062 and SCO1621 and SCO3453 and SCO2931 and SCO3089 and SCO5116 and SCO5923 and SCO5480 and SCO4830 and SCO5121 and SCO6095 and SCO5668 and SCO4240 and SCO7545 and SCO1032 and SCO0531 and SCO0914 and SCO5232 and SCO2945 and SCO0532 and SCO2796 and SCO1057 and SCO5233 and SCO6603 and SCO0950 and SCO2944 and SCO2229 and SCO0533 and SCO1537 and SCO1058 and SCO2432 and SCO6087 and SCO0455 and SCO0292 and SCO7487 and SCO1886 and SCO5234 and SCO0540) or (SCO2969 and SCO1707 and SCO3706 and SCO5258 and SCO4936 and SCO5648 and SCO6062 and SCO1621 and SCO3453 and SCO2931 and SCO3089 and SCO5116 and SCO5923 and SCO5480 and SCO4830 and SCO5121 and SCO6095 and SCO5668 and SCO4240 and SCO7545 and SCO1032 and SCO6005 and SCO6230 and SCO6006 and SCO7166 and SCO7504 and SCO3504 and SCO1057 and SCO2433 and SCO6603 and SCO7030 and SCO2944 and SCO2229 and SCO6007 and SCO7505 and SCO3503 and SCO0354 and SCO1537 and SCO1058 and SCO2432 and SCO6087 and SCO0455 and SCO0292 and SCO2980 and SCO1886 and SCO5234 and SCO0540 and SCO7011).
- CO2 [extracellular] <=> CO2 [cytoplasm]. CO2 transporter via diffusion, spontaneous (no gene).
- H+ [extracellular] + Cytosine [extracellular] => Cytosine [cytoplasm] + H+ [cytoplasm]. cytosine transport in via proton symport, encoded by SCO0572.
- H+ [extracellular] + Cytosine [extracellular] <=> Cytosine [cytoplasm] + H+ [cytoplasm]. cytosine transport in via proton symport, reversible, encoded by SCO5524.
- H+ [extracellular] + Cytidine [extracellular] <=> Cytidine [cytoplasm] + H+ [cytoplasm]. cytidine transport in via proton symport, reversible, no gene assigned.
- Deoxyadenosine [extracellular] + H+ [extracellular] => H+ [cytoplasm] + Deoxyadenosine [cytoplasm]. deoxyadenosine transport in via proton symport, no gene assigned.
- D-Alanine [extracellular] + H+ [extracellular] => D-Alanine [cytoplasm] + H+ [cytoplasm]. D-alanine transport in via proton symport, encoded by SCO6734 or SCO2914 or SCO2631 or SCO2628.
- H2O [cytoplasm] + meso-2,6-Diaminoheptanedioate [extracellular] + ATP [cytoplasm] => H+ [cytoplasm] + meso-2,6-Diaminoheptanedioate [cytoplasm] + ADP [cytoplasm] + Phosphate [cytoplasm]. M-diaminopimelic acid ABC transport, no gene assigned.
- Deoxycytidine [extracellular] + H+ [extracellular] => Deoxycytidine [cytoplasm] + H+ [cytoplasm]. deoxycytidine transport in via proton symport, no gene assigned.
- H+ [extracellular] + 2-Dehydro-3-deoxy-D-gluconate [extracellular] <=> 2-Dehydro-3-deoxy-D-gluconate [cytoplasm] + H+ [cytoplasm]. 2-dehydro-3-deoxy-D-gluconate transport via proton symport, reversible, no gene assigned.
- Deoxyguanosine [extracellular] + H+ [extracellular] => Deoxyguanosine [cytoplasm] + H+ [cytoplasm]. deoxyguanosine transport in via proton symport, no gene assigned.
- Dihydroxyacetone [extracellular] <=> Dihydroxyacetone [cytoplasm]. Dihydroxyacetone transport via facilitated diffusion, no gene assigned.
- H+ [extracellular] + Deoxyinosine [extracellular] => Deoxyinosine [cytoplasm] + H+ [cytoplasm]. deoxyinosine transport in via proton symport, no gene assigned.
- D-Lactate [extracellular] + H+ [extracellular] <=> D-Lactate [cytoplasm] + H+ [cytoplasm]. D-lactate transport via proton symport, encoded by SCO3029.
- Deoxyribose [extracellular] <=> Deoxyribose [cytoplasm]. deoxyribose transport via diffusion, no gene assigned.
- H+ [extracellular] + Deoxyuridine [extracellular] => Deoxyuridine [cytoplasm] + H+ [cytoplasm]. deoxyuridine transport in via proton symport, no gene assigned.
- H+ [extracellular] + Epimelibiose [extracellular] => Epimelibiose [cytoplasm] + H+ [cytoplasm]. epimelibiose transport in via symport, no gene assigned.
- H+ [extracellular] + Ethanolamine [extracellular] => Ethanolamine [cytoplasm] + H+ [cytoplasm]. ethanolamine transport in via proton symport, no gene assigned.
- Ethanol [extracellular] <=> Ethanol [cytoplasm]. ethanol reversible transport via diffusion, spontaneous (no gene).
- Formaldehyde [extracellular] <=> Formaldehyde [cytoplasm]. formaldehyde transport via diffusion, spontaneous (no gene).
- Formate [cytoplasm] => Formate [extracellular]. formate transport via diffusion, spontaneous (no gene).
- Phosphoenolpyruvate [cytoplasm] + D-Fructose [extracellular] => D-Fructose 1-phosphate [cytoplasm] + Pyruvate [cytoplasm]. D-fructose transport via PEP:Pyr PTS, encoded by SCO1391 and SCO3196 and SCO5841.
- 2 H+ [extracellular] + Fumarate [extracellular] => Fumarate [cytoplasm] + 2 H+ [cytoplasm]. Fumarate transport via proton symport (2 H), encoded by SCO5436 or SCO4498.
- D-Galactonate [extracellular] + H+ [extracellular] => D-Galactonate [cytoplasm] + H+ [cytoplasm]. D-galactonate transport via proton symport, encoded by SCO0313.
- H+ [extracellular] + 1-alpha-D-Galactosyl-myo-inositol [extracellular] => 1-alpha-D-Galactosyl-myo-inositol [cytoplasm] + H+ [cytoplasm]. 1-alpha-D-Galactosyl-myo-inositol transport in via symport, no gene assigned.
- D-Galactose [extracellular] + Sodium [extracellular] => Sodium [cytoplasm] + D-Galactose [cytoplasm]. galactose transport via sodium symport, encoded by SCO3139.
- H+ [extracellular] + Galactosylglycerol [extracellular] => H+ [cytoplasm] + Galactosylglycerol [cytoplasm]. galactosylglycerol transport in via symport, no gene assigned.
- H+ [extracellular] + D-Gluconate [extracellular] <=> H+ [cytoplasm] + D-Gluconate [cytoplasm]. D-gluconate transport via proton symport, reversible, encoded by SCO4991 or SCO1680.
- H+ [extracellular] + D-Glucarate [extracellular] <=> D-Glucarate [cytoplasm] + H+ [cytoplasm]. D-glucarate transport via proton symport, reversible, encoded by SCO2541 or SCO0581.
- H+ [extracellular] + D-Glucose [extracellular] => D-Glucose [cytoplasm] + H+ [cytoplasm]. D-glucose transport in via proton symport, encoded by SCO7153 or SCO5578.
- H2O [cytoplasm] + L-Glutamine [extracellular] + ATP [cytoplasm] => Phosphate [cytoplasm] + L-Glutamine [cytoplasm] + ADP [cytoplasm] + H+ [cytoplasm]. L-glutamine transport via ABC system (EC 3.6.3.21), encoded by SCO2969 and SCO1707 and SCO3706 and SCO1559 and SCO5258 and SCO4936 and SCO5648 and SCO2831 and SCO6062 and SCO5479 and SCO1621 and SCO4139 and SCO1367 and SCO5712 and SCO3453 and SCO5870 and SCO2931 and SCO3089 and SCO6367 and SCO5116 and SCO5115 and SCO2011 and SCO6111 and SCO5035 and SCO5923 and SCO6567 and SCO7567 and SCO4666 and SCO0818 and SCO5480 and SCO4830 and SCO5120 and SCO5121 and SCO3755 and SCO3752 and SCO3111 and SCO5668 and SCO4240 and SCO2422 and SCO5777 and SCO5259 and SCO5260.
- H2O [cytoplasm] + ATP [cytoplasm] + L-Glutamate [extracellular] => L-Glutamate [cytoplasm] + ADP [cytoplasm] + H+ [cytoplasm] + Phosphate [cytoplasm]. L-glutamate transport via ABC system (EC 3.6.3.21), encoded by SCO5774 and SCO5775 and SCO5776 and SCO2969 and SCO3706 and SCO1559 and SCO5258 and SCO4936 and SCO5648 and SCO2831 and SCO6062 and SCO1621 and SCO6010 and SCO4139 and SCO1367 and SCO3453 and SCO5870 and SCO2931 and SCO3089 and SCO6367 and SCO4886 and SCO2011 and SCO5035 and SCO5923 and SCO6567 and SCO4666 and SCO0818 and SCO4830 and SCO3755 and SCO3752 and SCO3111 and SCO5668 and SCO7545 and SCO1032 and SCO5777 and SCO2746 and SCO3161.
- H+ [extracellular] + L-Glutamate [extracellular] <=> L-Glutamate [cytoplasm] + H+ [cytoplasm]. L-glutamate transport via proton symport, reversible, encoded by SCO5436 or SCO4498.
- D-Glyceraldehyde [extracellular] <=> D-Glyceraldehyde [cytoplasm]. Glyceraldehyde facilitated diffusion, encoded by SCO1659.
- H2O [cytoplasm] + Glycine betaine [extracellular] + ATP [cytoplasm] => Glycine betaine [cytoplasm] + Phosphate [cytoplasm] + ADP [cytoplasm] + H+ [cytoplasm]. Glycine betaine transport via ABC system, encoded by (SCO2930 and SCO2969 and SCO1707 and SCO3706 and SCO1559 and SCO5258 and SCO4936 and SCO5648 and SCO2831 and SCO6062 and SCO1621 and SCO4139 and SCO1367 and SCO3453 and SCO2931 and SCO6367 and SCO5923 and SCO7567 and SCO5480 and SCO4830 and SCO5121 and SCO6095 and SCO5668 and SCO4240 and SCO7545 and SCO2422 and SCO5777 and SCO2932 and SCO2933) or (SCO1707 and SCO3706 and SCO1559 and SCO5258 and SCO4936 and SCO5648 and SCO2831 and SCO6062 and SCO1621 and SCO3453 and SCO2931 and SCO5116 and SCO5923 and SCO7567 and SCO1785 and SCO4830 and SCO6095 and SCO5668 and SCO4240 and SCO7545 and SCO5777 and SCO6063 and SCO6064 and SCO6065).
- Glycine betaine [extracellular] + H+ [extracellular] => Glycine betaine [cytoplasm] + H+ [cytoplasm]. Glycine betaine transport via proton symport, encoded by SCO7395 or SCO5468 or SCO6690 or SCO1010 or SCO1225 or SCO2336 or SCO7395 or SCO5468 or SCO6690 or SCO1010 or SCO1225 or SCO2336.
- (R)-Glycerate [extracellular] + H+ [extracellular] <=> (R)-Glycerate [cytoplasm] + H+ [cytoplasm]. D-glycerate transport via proton symport, reversible, encoded by SCO2541 or SCO0581.
- H+ [extracellular] + Glycolate [extracellular] => Glycolate [cytoplasm] + H+ [cytoplasm]. glycolate transport via proton symport (irreversible), encoded by SCO3029.
- Sodium [extracellular] + Glycolate [extracellular] => Glycolate [cytoplasm] + Sodium [cytoplasm]. glycolate transport via sodium symport, encoded by SCO0152 or SCO1822 or SCO5827.
- Glycerol [cytoplasm] <=> Glycerol [extracellular]. glycerol transport via channel, encoded by SCO1659.
- Glycine [extracellular] + H+ [extracellular] <=> H+ [cytoplasm] + Glycine [cytoplasm]. glycine reversible transport via proton symport, encoded by SCO6734 or SCO2914 or SCO2631 or SCO2628.
- Glycine [extracellular] + Sodium [extracellular] => Sodium [cytoplasm] + Glycine [cytoplasm]. glycine transport in via sodium symport, encoded by SCO7197.
- H+ [extracellular] + Guanosine [extracellular] => Guanosine [cytoplasm] + H+ [cytoplasm]. guanosine transport in via proton symport, no gene assigned.
- Guanine [extracellular] <=> Guanine [cytoplasm]. Guanine transport via diffusion, no gene assigned.
- H+ [extracellular] + Guanine [extracellular] => Guanine [cytoplasm] + H+ [cytoplasm]. guanine transport in via proton symport, encoded by SCO6214 or SCO6212.
- Hydrogen peroxide [extracellular] <=> Hydrogen peroxide [cytoplasm]. hydrogen peroxide transport via diffusion, spontaneous (no gene).
- H2O [extracellular] <=> H2O [cytoplasm]. H2O transport via diffusion, spontaneous (no gene).
- Hydrogen sulfide [extracellular] <=> Hydrogen sulfide [cytoplasm]. h2s transport, spontaneous (no gene).
- H+ [extracellular] + L-Histidine [extracellular] <=> L-Histidine [cytoplasm] + H+ [cytoplasm]. L-histidine reversible transport via proton symport, encoded by SCO6734 or SCO2914 or SCO2631 or SCO2628.
- L-Homoserine [cytoplasm] + H+ [extracellular] => L-Homoserine [extracellular] + H+ [cytoplasm]. L-homoserineserine efflux via proton symport, encoded by SCO4374.
- H+ [extracellular] + L-Idonate [extracellular] <=> H+ [cytoplasm] + L-Idonate [cytoplasm]. L-idonate transport via proton symport, reversible (EC 3.6.3), encoded by SCO4991 or SCO1680.
- H2O [cytoplasm] + L-Isoleucine [extracellular] + ATP [cytoplasm] => L-Isoleucine [cytoplasm] + H+ [cytoplasm] + ADP [cytoplasm] + Phosphate [cytoplasm]. L-isoleucine transport via ABC system, encoded by (SCO0706 and SCO0707 and SCO0708 and SCO0709 and SCO5648 and SCO7181 and SCO4886 and SCO2011 and SCO6567 and SCO2012 and SCO0710 and SCO7182) or (SCO2008 and SCO2009 and SCO2010 and SCO5258 and SCO0709 and SCO2012 and SCO6010 and SCO7181 and SCO2011 and SCO5777 and SCO2012 and SCO0710 and SCO7182 and SCO7181 and SCO2011) or (SCO0709 and SCO2012 and SCO6010 and SCO7181 and SCO2011 and SCO2012 and SCO0710 and SCO7182 and SCO7183 and SCO7184 and SCO7185).